trimethylamine degradation in an organism or community that the file does not name
Subsystem of metaCycRxns (SysBioChalmers/RAVEN), a genome-scale metabolic model of an organism or community that the file does not name. It holds 3 reactions.

1. rxn03899 (RXN-12900), EC 1.14.13.148
   NADPH + O2 + (CH3)3N → NADP + (CH3)3NO + H2O

2. Trimethylamine-N-oxide formaldehyde-lyase (TRIMETHYLAMINE-OXIDE-ALDOLASE-RXN), EC 4.1.2.32
   H+ + (CH3)3NO → (CH3)2NH + Formaldehyde

3. dimethylamine monooxygenase (formaldehyde-forming) (RXN-12901), EC 1.14.13.238
   (CH3)2NH + NADPH + O2 + H+ → Formaldehyde + Methanamine + NADP + H2O
   Evidence: PMID 11946146